Glycine, serine and threonine metabolism in an organism or community that the file does not name
Subsystem of SRR9275499.asm1 (Gibbons-Lab/2021_microbiome_course_data), a genome-scale metabolic model of an organism or community that the file does not name. It holds 7 reactions and 8 genes.
The model file names no subsystems; reactions are grouped by the subsystem or pathway that their identifiers have in BiGG, VMH, KEGG or MetaCyc, so a group may be only a fragment of its pathway.

- Choline + Nicotinamide adenine dinucleotide phosphate => Betaine aldehyde + H+ + Nicotinamide adenine dinucleotide phosphate - reduced in the cytosol. CHOLD3, encoded by k141_87_47 or k141_98_283.
- L-2,4-Diaminobutanoate + 2-Oxoglutarate + H+ => L-Aspartate 4-semialdehyde + L-Glutamate in the cytosol. DABAAT (EC 2.6.1.76), encoded by k141_77_7.
- Glycine + H+ + Lipoylprotein S2X => S Aminomethyldihydrolipoylprotein CH6NS2X + CO2 in the cytosol. Glycine-cleavage complex (EC 1.4.4.2), encoded by k141_53_18 or (k141_53_18 and k141_87_97).
- 2-Oxobutanoate + Coenzyme A + Nicotinamide adenine dinucleotide => CO2 + Nicotinamide adenine dinucleotide - reduced + Propanoyl-CoA in the cytosol. 2-Oxobutanoate dehydrogenase, cytosolic, encoded by k141_87_97 or k141_97_100.
- L-Serine => 2-aminoprop-2-enoate + H2O + H+ in the cytosol. SERDA, encoded by k141_97_44.
- 2-aminoprop-2-enoate + H2O + H+ => Ammonium + Pyruvate in the cytosol. APDH, no gene assigned.
- L-Serine => H+ + Ammonia + Pyruvate in the cytosol. L-serine ammonia-lyase (EC 4.3.1.15, 4.3.1.17, 4.3.1.19), encoded by k141_65_63.